One subsystem of Model Exported from COBRA Toolbox (emilpaulitz/PCM), a genome-scale metabolic model of an organism or community that the file does not name: 12 reactions and 1 gene.

- H2O, water + Sucrose + 0.446876 prot_standard -> Glucose + D-Fructose in the chloroplast. sucrose glucohydrolase (EC 3.2.1.10, 3.2.1.20, 3.2.1.26, 3.2.1.48), no gene assigned. Evidence and GPR from Uniprot or BRENDA
- H2O, water + 3-beta-D-Galactosyl-sn-glycerol + 0.446876 prot_standard -> Glycerol + D-Galactose in the chloroplast. galactosylglycerol galactohydrolase (EC 3.2.1.22), no gene assigned. Evidence and GPR from Uniprot or BRENDA
- D-Galactose + 0.446876 prot_standard -> alpha-D-Galactose in the chloroplast. D-galactose 1-epimerase; (EC 5.1.3.3), no gene assigned. Unclear enzyme, but required to connect metabolism
- Adenosine 5-triphosphate + H+, proton + alpha-D-Galactose + 0.446876 prot_standard -> Adenosine 5-diphosphate + alpha-D-Galactose 1-phosphate in the chloroplast. ATP:alpha-D-galactose 1-phosphotransferase (EC 2.7.1.6), no gene assigned. Evidence and GPR from Uniprot or BRENDA
- Adenosine 5-diphosphate + alpha-D-Galactose 1-phosphate + 0.446876 prot_standard -> Adenosine 5-triphosphate + H+, proton + alpha-D-Galactose in the chloroplast. ATP:alpha-D-galactose 1-phosphotransferase (reversible) (EC 2.7.1.6), no gene assigned. Evidence and GPR from Uniprot or BRENDA
- Diphosphate, Pyrophosphate + UDP-alpha-D-galactose + H+, proton + 0.446876 prot_standard -> Uridine triphosphate + alpha-D-Galactose 1-phosphate in the chloroplast. UTP:alpha-D-galactose-1-phosphate uridylyltransferase (reversible) (EC 2.7.7.10, 2.7.7.64), no gene assigned. Evidence and GPR from Uniprot or BRENDA
- Uridine triphosphate + alpha-D-Galactose 1-phosphate + 0.446876 prot_standard -> Diphosphate, Pyrophosphate + UDP-alpha-D-galactose + H+, proton in the chloroplast. UTP:alpha-D-galactose-1-phosphate uridylyltransferase (EC 2.7.7.10, 2.7.7.64), no gene assigned. Evidence and GPR from Uniprot or BRENDA
- UDP-alpha-D-galactose + 2 H+, proton + Glucose 1-phosphate + 0.446876 prot_standard -> UDP-Glucose + alpha-D-Galactose 1-phosphate in the chloroplast. UDP-glucose:alpha-D-galactose-1-phosphate uridylyltransferase (reversible) (EC 2.7.7.12), no gene assigned. Evidence and GPR from Uniprot or BRENDA
- UDP-Glucose + alpha-D-Galactose 1-phosphate + 0.446876 prot_standard -> UDP-alpha-D-galactose + 2 H+, proton + Glucose 1-phosphate in the chloroplast. UDP-glucose:alpha-D-galactose-1-phosphate uridylyltransferase (EC 2.7.7.12), no gene assigned. Evidence and GPR from Uniprot or BRENDA
- 2 H+, proton + Glucose 1-phosphate + 0.11664 prot_G01451 -> alpha-D-Glucose 6-phosphate in the chloroplast. alpha-D-Glucose 1-phosphate 1,6-phosphomutase (EC 5.4.2.2), encoded by ATKyr_1_5G50740.
- alpha-D-Glucose 6-phosphate + 0.0395638 prot_G01451 -> 2 H+, proton + Glucose 1-phosphate in the chloroplast. alpha-D-Glucose 1-phosphate 1,6-phosphomutase (reversible) (EC 5.4.2.2), encoded by ATKyr_1_5G50740.
- alpha-D-Galactose + 0.446876 prot_standard -> D-Galactose in the chloroplast. D-galactose 1-epimerase; (reversible) (EC 5.1.3.3), no gene assigned. Unclear enzyme, but required to connect metabolism

Subsystem: Galactose metabolism